One subsystem of output (mishakula-group/BioEMMA_article), a genome-scale metabolic model of an organism or community that the file does not name: 5 reactions and 3 genes.

1. Sarcosine:oxygen oxidoreductase (demethylating), EC 1.5.3.1
   H2O + O2 + Sarcosine -> H2O2 + Glycine + Formaldehyde  (cytosol)
   Genes: BJKHBEAE_01333
   KEGG R00610; MetaNetX MNXR104272

2. 5,10-Methylenetetrahydrofolate:glycine hydroxymethyltransferase, EC 2.1.2.1
   H2O + Glycine + 5-10-Methylenetetrahydrofolate <-> L-Serine + Tetrahydrofolate  (cytosol)
   Genes: BJKHBEAE_01153
   KEGG R00945; MetaNetX MNXR100142

3. L-serine ammonia-lyase, EC 4.3.1.19
   L-Serine -> Pyruvate + NH3  (cytosol)
   Genes: BJKHBEAE_01923
   KEGG R00220, R00223; MetaNetX MNXR104339

4. 5,10-methylenetetrahydromethanopterin:glycine hydroxymethyltransferase, EC 2.1.2.1
   L-Serine + H4MPT -> H2O + Glycine + 5,10-Methylenetetrahydromethanopterin  (cytosol)
   Genes: BJKHBEAE_01153 Closed in the default model.

5. 2-iminopropanoate deaminase, EC 3.5.99.10
   H2O + 2-iminiopropanoate -> Pyruvate + NH3  (cytosol)

Genes: BJKHBEAE_01923, BJKHBEAE_01333, BJKHBEAE_01153

Subsystem: glycine betaine degradation I